Biosynthesis of secondary metabolites - Gordonia rubripertincta (part 3 of 3)
KEGG pathway gru01110
Organism: Gordonia rubripertincta (Prokaryotes > Bacteria > Actinomycetota > Gordonia)
Genes are placed on KEGG's reference pathway by orthology. The organism may not use every step.

## Further reactions
L-Glutamate 5-semialdehyde <=> L-Glutamyl 5-phosphate. L-Glutamate 5-semialdehyde + Orthophosphate + NADP+ <=> L-Glutamyl 5-phosphate + NADPH + H+ (R03313, EC 1.2.1.41). Catalysed by glutamate-5-semialdehyde dehydrogenase: proA (GCWB2_16630).
N-Acetyl-L-glutamate 5-semialdehyde <=> N-Acetyl-L-glutamate 5-phosphate. N-Acetyl-L-glutamate 5-semialdehyde + Orthophosphate + NADP+ <=> N-Acetyl-L-glutamate 5-phosphate + NADPH + H+ (R03443, EC 1.2.1.38). Catalysed by N-acetyl-gamma-glutamyl-phosphate reductase: argC (GCWB2_10275).
S-Adenosylmethioninamine + Putrescine <=> Spermidine. S-Adenosylmethioninamine + Putrescine <=> 5'-Methylthioadenosine + Spermidine (R01920, EC 2.5.1.16). Catalysed by spermidine synthase: speE (GCWB2_03335).
sn-Glycerol 3-phosphate <=> Glycerone phosphate. sn-Glycerol 3-phosphate + NAD+ <=> Glycerone phosphate + NADH + H+ (R00842, EC 1.1.1.94). Catalysed by glycerol-3-phosphate dehydrogenase (NAD(P)+): gpsA (GCWB2_16715).
sn-Glycerol 3-phosphate <=> Glycerone phosphate. sn-Glycerol 3-phosphate + NADP+ <=> Glycerone phosphate + NADPH + H+ (R00844, EC 1.1.1.94). Catalysed by glycerol-3-phosphate dehydrogenase (NAD(P)+): gpsA.
sn-Glycerol 3-phosphate <=> Glycerone phosphate. sn-Glycerol 3-phosphate + FAD <=> Glycerone phosphate + FADH2 (R00848, EC 1.1.5.3). Catalysed by glycerol-3-phosphate dehydrogenase: glpD1 (GCWB2_08825), glpD2 (GCWB2_23750).
sn-Glycerol 3-phosphate <=> 1-Acyl-sn-glycerol 3-phosphate. sn-Glycerol 3-phosphate + Acyl-CoA <=> 1-Acyl-sn-glycerol 3-phosphate + CoA (R00851, EC 2.3.1.15). Catalysed by glycerol-3-phosphate O-acyltransferase: plsB (GCWB2_23015).
D-Ribulose 5-phosphate <=> D-Xylulose 5-phosphate (R01529, EC 5.1.3.1). Catalysed by ribulose-phosphate 3-epimerase: rpe (GCWB2_13540).
2-Polyprenyl-6-methoxy-1,4-benzoquinone <=> 2-Polyprenyl-3-methyl-6-methoxy-1,4-benzoquinone. 2-Polyprenyl-6-methoxy-1,4-benzoquinone + S-Adenosyl-L-methionine <=> 2-Polyprenyl-3-methyl-6-methoxy-1,4-benzoquinone + S-Adenosyl-L-homocysteine (R08774). Catalysed by demethylmenaquinone methyltransferase / 2-methoxy-6-polyprenyl-1,4-benzoquinol methylase: ubiE3.
D-Fructose 6-phosphate <=> D-Fructose 1,6-bisphosphate. ATP + D-Fructose 6-phosphate <=> ADP + D-Fructose 1,6-bisphosphate (R00756, EC 2.7.1.11). Catalysed by ATP-dependent phosphofructokinase / diphosphate-dependent phosphofructokinase: pfp (GCWB2_16860).
D-Fructose 1,6-bisphosphate <=> Glycerone phosphate + D-Glyceraldehyde 3-phosphate (R01068, EC 4.1.2.13). Catalysed by fructose-bisphosphate aldolase, class II: fba (GCWB2_20355).
D-Glyceraldehyde 3-phosphate <=> Glycerone phosphate (R01015, EC 5.3.1.1). Catalysed by triosephosphate isomerase (TIM): tpiA (GCWB2_13480).
D-Glyceraldehyde 3-phosphate <=> 3-Phospho-D-glyceroyl phosphate. D-Glyceraldehyde 3-phosphate + Orthophosphate + NAD+ <=> 3-Phospho-D-glyceroyl phosphate + NADH + H+ (R01061, EC 1.2.1.12). Catalysed by glyceraldehyde 3-phosphate dehydrogenase (phosphorylating): gapA (GCWB2_13490).
D-Glyceraldehyde 3-phosphate + D-Fructose 6-phosphate <=> D-Erythrose 4-phosphate + D-Xylulose 5-phosphate. D-Fructose 6-phosphate + D-Glyceraldehyde 3-phosphate <=> D-Erythrose 4-phosphate + D-Xylulose 5-phosphate (R01067, EC 2.2.1.1). Catalysed by transketolase: tkt (GCWB2_13435).
D-Glyceraldehyde 3-phosphate + Sedoheptulose 7-phosphate <=> D-Xylulose 5-phosphate + D-Ribose 5-phosphate. Sedoheptulose 7-phosphate + D-Glyceraldehyde 3-phosphate <=> D-Ribose 5-phosphate + D-Xylulose 5-phosphate (R01641, EC 2.2.1.1). Catalysed by transketolase: tkt.
D-Ribose 5-phosphate <=> 5-Phospho-alpha-D-ribose 1-diphosphate. ATP + D-Ribose 5-phosphate <=> AMP + 5-Phospho-alpha-D-ribose 1-diphosphate (R01049, EC 2.7.6.1). Catalysed by ribose-phosphate pyrophosphokinase: prs (GCWB2_07665).
D-Ribose 5-phosphate <=> D-Ribulose 5-phosphate (R01056, EC 5.3.1.6). Catalysed by ribose 5-phosphate isomerase B: rpiB (GCWB2_15140).
D-Glyceraldehyde 3-phosphate + Sedoheptulose 7-phosphate <=> D-Erythrose 4-phosphate + D-Fructose 6-phosphate. Sedoheptulose 7-phosphate + D-Glyceraldehyde 3-phosphate <=> D-Erythrose 4-phosphate + D-Fructose 6-phosphate (R08575, EC 2.2.1.2). Catalysed by transaldolase: tal (GCWB2_13440).
D-Fructose 6-phosphate <=> D-Fructose 1,6-bisphosphate. D-Fructose 1,6-bisphosphate + H2O <=> D-Fructose 6-phosphate + Orthophosphate (R00762, EC 3.1.3.11). Catalysed by fructose-1,6-bisphosphatase II: glpX (GCWB2_08260).
D-Fructose 6-phosphate <=> D-Fructose 1,6-bisphosphate. Diphosphate + D-Fructose 6-phosphate <=> Orthophosphate + D-Fructose 1,6-bisphosphate (R00764, EC 2.7.1.90). Catalysed by ATP-dependent phosphofructokinase / diphosphate-dependent phosphofructokinase: pfp.
L-2-Aminoadipate <=> 2-Oxoadipate. L-2-Aminoadipate + 2-Oxoglutarate <=> 2-Oxoadipate + L-Glutamate (R01939, EC 2.6.1.39). Catalysed by 2-aminoadipate transaminase: lysN.
2-Oxoadipate <=> Glutaryl-CoA. 2-Oxoadipate + CoA + NAD+ <=> Glutaryl-CoA + CO2 + NADH + H+ (R01933, EC 1.2.1.-). Catalysed by dihydrolipoyl dehydrogenase: lpdC.
Glutaryl-CoA <=> Crotonoyl-CoA. Glutaryl-CoA + Electron-transferring flavoprotein <=> Crotonoyl-CoA + Reduced electron-transferring flavoprotein + CO2 (R02488, EC 1.3.8.6). Catalysed by glutaryl-CoA dehydrogenase: mmgC23 (GCWB2_20880).
Indole <=> L-Tryptophan. L-Serine + Indole <=> L-Tryptophan + H2O (R00674, EC 4.2.1.20). Catalysed by tryptophan synthase alpha chain: trpA; tryptophan synthase beta chain: trpB1; tryptophan synthase beta chain: trpB2.
Urea <=> Urea-1-carboxylate. ATP + Urea + HCO3- <=> ADP + Orthophosphate + Urea-1-carboxylate (R00774, EC 6.3.4.6). Catalysed by urea/guanidine carboxylase: kipA2 (GCWB2_19605).
Urea-1-carboxylate <=> CO2. Urea-1-carboxylate + H2O <=> 2 CO2 + 2 Ammonia (R00005, EC 3.5.1.54). Catalysed by allophanate hydrolase: atzF (GCWB2_19600).
L-Arginine <=> L-Citrulline. L-Arginine + H2O <=> L-Citrulline + Ammonia (R00552, EC 3.5.3.6). Catalysed by arginine deiminase: arcA (GCWB2_07400).
Propanoyl-CoA <=> (S)-Methylmalonyl-CoA. ATP + Propanoyl-CoA + HCO3- <=> ADP + Orthophosphate + (S)-Methylmalonyl-CoA (R01859, EC 6.4.1.3). Catalysed by propionyl-CoA carboxylase beta subunit: GCWB2_02175; acetyl-CoA/propionyl-CoA/long-chain acyl-CoA carboxylase, biotin carboxylase, biotin carboxyl carrier protein: accA3; acetyl-CoA/propionyl-CoA carboxylase carboxyl transferase subunit: accD4; propionyl-CoA/long-chain acyl-CoA carboxylase carboxyl transferase subunit: accD3 (GCWB2_09020); acyl-CoA carboxylase epsilon subunit: GCWB2_09015.
Prephenate <=> 3-(4-Hydroxyphenyl)pyruvate. Prephenate + NAD+ <=> 3-(4-Hydroxyphenyl)pyruvate + CO2 + NADH + H+ (R01728, EC 1.3.1.12). Catalysed by prephenate dehydrogenase: GCWB2_01260.
Isocitrate <=> Oxalosuccinate. Isocitrate + NADP+ <=> Oxalosuccinate + NADPH + H+ (R01899, EC 1.1.1.42). Catalysed by isocitrate dehydrogenase: icd (GCWB2_20590).
Oxalosuccinate <=> 2-Oxoglutarate. Oxalosuccinate <=> 2-Oxoglutarate + CO2 (R00268, EC 1.1.1.42). Catalysed by isocitrate dehydrogenase: icd.
(S)-Malate <=> Oxaloacetate. (S)-Malate + Quinone <=> Oxaloacetate + Hydroquinone (R00361, EC 1.1.5.4). Catalysed by malate dehydrogenase (quinone): mqo (GCWB2_14665).
(S)-Malate <=> Fumarate. (S)-Malate <=> Fumarate + H2O (R01082, EC 4.2.1.2). Catalysed by fumarate hydratase, class I: fumA (GCWB2_08255); fumarate hydratase, class II: fumC (GCWB2_08250).
D-Glucose 1-phosphate <=> alpha-D-Glucose 6-phosphate (R00959, EC 5.4.2.2). Catalysed by phosphoglucomutase: pgm (GCWB2_17870).
alpha-D-Glucose 6-phosphate <=> beta-D-Glucose 6-phosphate (R02739, EC 5.3.1.9). Catalysed by glucose-6-phosphate isomerase: pgi (GCWB2_06810).
beta-D-Glucose 6-phosphate <=> D-Glucono-1,5-lactone 6-phosphate. beta-D-Glucose 6-phosphate + NADP+ <=> D-Glucono-1,5-lactone 6-phosphate + NADPH + H+ (R02736, EC 1.1.1.363, 1.1.1.49). Catalysed by glucose-6-phosphate 1-dehydrogenase: zwf (GCWB2_13445).
D-Glucono-1,5-lactone 6-phosphate <=> 6-Phospho-D-gluconate. D-Glucono-1,5-lactone 6-phosphate + H2O <=> 6-Phospho-D-gluconate (R02035, EC 3.1.1.31). Catalysed by 6-phosphogluconolactonase: pgl (GCWB2_13455).
6-Phospho-D-gluconate <=> D-Ribulose 5-phosphate. 6-Phospho-D-gluconate + NADP+ <=> D-Ribulose 5-phosphate + CO2 + NADPH + H+ (R01528, EC 1.1.1.44). Catalysed by 6-phosphogluconate dehydrogenase: gndA (GCWB2_10760).
6-Phospho-D-gluconate <=> D-Ribulose 5-phosphate. 6-Phospho-D-gluconate + NAD+ <=> D-Ribulose 5-phosphate + CO2 + NADH + H+ (R10221, EC 1.1.1.343). Catalysed by 6-phosphogluconate dehydrogenase: gndA.
beta-D-Glucose 6-phosphate <=> D-Glucono-1,5-lactone 6-phosphate. beta-D-Glucose 6-phosphate + NAD+ <=> D-Glucono-1,5-lactone 6-phosphate + NADH + H+ (R10907, EC 1.1.1.363). Catalysed by glucose-6-phosphate 1-dehydrogenase: zwf.
alpha-D-Glucose 6-phosphate <=> beta-D-Fructose 6-phosphate (R02740, EC 5.3.1.9). Catalysed by glucose-6-phosphate isomerase: pgi.
alpha-D-Glucose 6-phosphate <=> D-Fructose 6-phosphate (R13199, EC 5.3.1.9). Catalysed by glucose-6-phosphate isomerase: pgi.
D-Glucose 1-phosphate <=> D-Glucose 6-phosphate (R08639, EC 5.4.2.2). Catalysed by phosphoglucomutase: pgm.
D-Glucose 6-phosphate <=> D-Glucose. ATP + D-Glucose <=> ADP + D-Glucose 6-phosphate (R00299, EC 2.7.1.2). Catalysed by glucokinase: glkA (GCWB2_15760).
D-Gluconic acid <=> 6-Phospho-D-gluconate. ATP + D-Gluconic acid <=> ADP + 6-Phospho-D-gluconate (R01737, EC 2.7.1.12). Catalysed by gluconokinase: gntK (GCWB2_02350).
D-Glucose 6-phosphate <=> D-Fructose 6-phosphate (R00771, EC 5.3.1.9). Catalysed by glucose-6-phosphate isomerase: pgi.
D-Glucose 6-phosphate <=> 1D-myo-Inositol 3-phosphate (R07324, EC 5.5.1.4). Catalysed by myo-inositol-1-phosphate synthase: ino1 (GCWB2_23185).
1D-myo-Inositol 3-phosphate <=> myo-Inositol. 1D-myo-Inositol 3-phosphate + H2O <=> myo-Inositol + Orthophosphate (R01187, EC 3.1.3.25). Catalysed by myo-inositol-1(or 4)-monophosphatase: impA (GCWB2_09815), suhB (GCWB2_14105).
Starch <=> D-Glucose 1-phosphate. Starch + Orthophosphate <=> Amylose + D-Glucose 1-phosphate (R02111, EC 2.4.1.1). Catalysed by glycogen phosphorylase: GCWB2_13035; 4-alpha-glucanotransferase: malQ (GCWB2_18315).
alpha,alpha-Trehalose <=> D-Glucose. alpha,alpha-Trehalose + H2O <=> 2 D-Glucose (R00010, EC 3.2.1.28). Catalysed by alpha,alpha-trehalase: GCWB2_13885; alpha,alpha-trehalase: GCWB2_16485.
alpha,alpha-Trehalose <=> D-Glucose. alpha,alpha-Trehalose + Orthophosphate <=> D-Glucose + beta-D-Glucose 1-phosphate (R02727, EC 2.4.1.64). Catalysed by alpha,alpha-trehalose phosphorylase: treP (GCWB2_07450).
L-Homoserine <=> O-Succinyl-L-homoserine. Succinyl-CoA + L-Homoserine <=> CoA + O-Succinyl-L-homoserine (R01777, EC 2.3.1.46). Catalysed by homoserine O-acetyltransferase/O-succinyltransferase: metX (GCWB2_08620).
O-Succinyl-L-homoserine <=> Succinate + L-Cystathionine. O-Succinyl-L-homoserine + L-Cysteine <=> L-Cystathionine + Succinate (R03260, EC 2.5.1.48). Catalysed by cystathionine gamma-synthase: metB (GCWB2_08070).
Succinate <=> Succinyl-CoA. ATP + Succinate + CoA <=> ADP + Orthophosphate + Succinyl-CoA (R00405, EC 6.2.1.5). Catalysed by succinyl-CoA synthetase alpha subunit: sucD (GCWB2_06845); succinyl-CoA synthetase beta subunit: sucC (GCWB2_06840).
Succinate <=> Fumarate. Quinone + Succinate <=> Hydroquinone + Fumarate (R02164, EC 1.3.5.1). Catalysed by succinate dehydrogenase flavoprotein subunit: sdhA1 (GCWB2_08730), sdhA2 (GCWB2_10040); succinate dehydrogenase iron-sulfur subunit: sdhB (GCWB2_08725), frdB (GCWB2_10045); succinate dehydrogenase cytochrome b subunit: GCWB2_08740; succinate dehydrogenase membrane anchor subunit: GCWB2_08735.
Succinate <=> Succinyl-CoA. Succinyl-CoA + Acetate <=> Acetyl-CoA + Succinate (R10343, EC 2.8.3.18). Catalysed by succinyl-CoA:acetate CoA-transferase: cat2 (GCWB2_12445).
L-Threonine <=> 2-Oxobutanoate. L-Threonine <=> 2-Oxobutanoate + Ammonia (R00996, EC 4.3.1.19). Catalysed by threonine dehydratase: tdcB, psdht, ilvA.
beta-Citronellol <=> (R)-(+)-Citronellal. beta-Citronellol + NAD+ <=> (R)-(+)-Citronellal + NADH + H+ (R10125, EC 1.1.1.-). Catalysed by citronellol/citronellal dehydrogenase: fadH1 (GCWB2_06165); citronellol/citronellal dehydrogenase: gdhIV (GCWB2_11800).
Penicillin <=> 6-Aminopenicillanate. Penicillin + H2O <=> Carboxylate + 6-Aminopenicillanate (R02170, EC 3.5.1.11). Catalysed by penicillin G amidase: acyII (GCWB2_02980).
Penicillin <=> Penicilloic acid. Penicillin + H2O <=> Penicilloic acid (R06363, EC 3.5.2.6). Catalysed by beta-lactamase class A: blaB (GCWB2_01400).
Fe-coproporphyrin III <=> Coproporphyrin III. Fe-coproporphyrin III + 2 H+ <=> Coproporphyrin III + Fe2+ (R11329, EC 4.99.1.9). Catalysed by protoporphyrin/coproporphyrin ferrochelatase: hemH.
Aminofructose 6-phosphate <=> Iminoerythrose 4-phosphate. Aminofructose 6-phosphate + D-Ribose 5-phosphate <=> Iminoerythrose 4-phosphate + Sedoheptulose 7-phosphate (R06590, EC 2.2.1.1). Catalysed by transketolase: tkt.
AMP <=> ADP. ATP + AMP <=> 2 ADP (R00127, EC 2.7.4.3). Catalysed by adenylate kinase: adk (GCWB2_18740).
IMP <=> 1-(5'-Phosphoribosyl)-5-formamido-4-imidazolecarboxamide. IMP + H2O <=> 1-(5'-Phosphoribosyl)-5-formamido-4-imidazolecarboxamide (R01127, EC 3.5.4.10). Catalysed by phosphoribosylaminoimidazolecarboxamide formyltransferase / IMP cyclohydrolase: purH (GCWB2_07005).
IMP <=> Xanthosine 5'-phosphate. IMP + NAD+ + H2O <=> Xanthosine 5'-phosphate + NADH + H+ (R01130, EC 1.1.1.205). Catalysed by IMP dehydrogenase: guaB1 (GCWB2_08500), GCWB2_08505.
Xanthosine 5'-phosphate <=> Xanthine. Xanthosine 5'-phosphate + Diphosphate <=> Xanthine + 5-Phospho-alpha-D-ribose 1-diphosphate (R02142, EC 2.4.2.8). Catalysed by hypoxanthine phosphoribosyltransferase: hpt (GCWB2_20165).
Xanthosine 5'-phosphate <=> Xanthosine. Xanthosine 5'-phosphate + H2O <=> Xanthosine + Orthophosphate (R02719, EC 3.1.3.5). Catalysed by 5'-nucleotidase: GCWB2_08970.
Xanthosine <=> Xanthine. Xanthosine + H2O <=> Xanthine + D-Ribose (R02143, EC 3.2.2.1). Catalysed by purine nucleosidase: rihA (GCWB2_13200).
Xanthosine <=> Xanthine. Xanthosine + Orthophosphate <=> Xanthine + alpha-D-Ribose 1-phosphate (R02297, EC 2.4.2.1). Catalysed by purine-nucleoside phosphorylase: punA (GCWB2_08785); purine/pyrimidine-nucleoside phosphorylase: GCWB2_13460.
L-Asparagine <=> L-Aspartate. L-Asparagine + H2O <=> L-Aspartate + Ammonia (R00485, EC 3.5.1.1). Catalysed by L-asparaginase: ansA (GCWB2_15560).
Sulfate <=> Adenylyl sulfate. ATP + Sulfate <=> Diphosphate + Adenylyl sulfate (R00529, EC 2.7.7.4). Catalysed by bifunctional enzyme CysN/CysC: cysNC1 (GCWB2_04250), cysNC2 (GCWB2_07790); sulfate adenylyltransferase subunit 1: cysNC3 (GCWB2_16470); sulfate adenylyltransferase subunit 2: cysD1 (GCWB2_04245), cysD2 (GCWB2_07785), cysD3 (GCWB2_16465).
L-Asparagine <=> L-Aspartate. ATP + L-Aspartate + L-Glutamine + H2O <=> AMP + Diphosphate + L-Asparagine + L-Glutamate (R00578, EC 6.3.5.4). Catalysed by asparagine synthase (glutamine-hydrolysing): asnB (GCWB2_15875), asnO (GCWB2_19115).
(S)-Lactate <=> Pyruvate. (S)-Lactate + NAD+ <=> Pyruvate + NADH + H+ (R00703, EC 1.1.1.27). Catalysed by L-lactate dehydrogenase: ldh2 (GCWB2_05310).
Ethanol <=> Acetaldehyde. Ethanol + NADP+ <=> Acetaldehyde + NADPH + H+ (R00746, EC 1.1.1.2). Catalysed by alcohol dehydrogenase (NADP+): adhC2 (GCWB2_22660).
Ethanol <=> Acetaldehyde. Ethanol + NAD+ <=> Acetaldehyde + NADH + H+ (R00754, EC 1.1.1.1). Catalysed by S-(hydroxymethyl)glutathione dehydrogenase / alcohol dehydrogenase: adhD1 (GCWB2_06130), GCWB2_16270; alcohol dehydrogenase, propanol-preferring: adh1 (GCWB2_12345), adh2 (GCWB2_18280).
5-Phosphoribosylamine <=> 5-Phospho-alpha-D-ribose 1-diphosphate. 5-Phosphoribosylamine + Diphosphate + L-Glutamate <=> L-Glutamine + 5-Phospho-alpha-D-ribose 1-diphosphate + H2O (R01072, EC 2.4.2.14). Catalysed by amidophosphoribosyltransferase: purF (GCWB2_04450).
L-Leucine <=> 4-Methyl-2-oxopentanoate. L-Leucine + 2-Oxoglutarate <=> 4-Methyl-2-oxopentanoate + L-Glutamate (R01090, EC 2.6.1.42). Catalysed by branched-chain amino acid aminotransferase: ilvE.
Butanoyl-CoA <=> Crotonoyl-CoA. Butanoyl-CoA + FAD <=> FADH2 + Crotonoyl-CoA (R01175, EC 1.3.3.6, 1.3.8.7). Catalysed by acyl-CoA oxidase: acrC3; acyl-CoA dehydrogenase: acdA1 (GCWB2_01970), acrC4 (GCWB2_06025), GCWB2_06285, GCWB2_06930, bbsG2 (GCWB2_08340), acrC9 (GCWB2_11690), acrC10 (GCWB2_11885), bbsG3 (GCWB2_11995), acrC12 (GCWB2_18000), mmgC21 (GCWB2_19350), bbsG4 (GCWB2_22420), mmgC25 (GCWB2_22755), acdA13 (GCWB2_23700).
beta-D-Glucose <=> beta-D-Glucose 6-phosphate. ATP + beta-D-Glucose <=> ADP + beta-D-Glucose 6-phosphate (R01600, EC 2.7.1.2). Catalysed by glucokinase: glkA.
beta-D-Glucose <=> beta-D-Glucose 6-phosphate. Polyphosphate + beta-D-Glucose <=> Polyphosphate + beta-D-Glucose 6-phosphate (R02187, EC 2.7.1.63). Catalysed by polyphosphate glucokinase: ppgK (GCWB2_14110).
Apo-[acyl-carrier protein] <=> Acyl-carrier protein. CoA + Apo-[acyl-carrier protein] <=> Adenosine 3',5'-bisphosphate + Acyl-carrier protein (R01625, EC 2.7.8.7). Catalysed by holo-[acyl-carrier protein] synthase: acpS (GCWB2_09695); enterobactin synthetase component D / holo-[acyl-carrier protein] synthase: npt.
alpha-D-Glucose <=> alpha-D-Glucose 6-phosphate. ATP + alpha-D-Glucose <=> ADP + alpha-D-Glucose 6-phosphate (R01786, EC 2.7.1.2). Catalysed by glucokinase: glkA.
(S)-3-Hydroxybutanoyl-CoA <=> Acetoacetyl-CoA. (S)-3-Hydroxybutanoyl-CoA + NAD+ <=> Acetoacetyl-CoA + NADH + H+ (R01975, EC 1.1.1.35). Catalysed by 3-hydroxyacyl-CoA dehydrogenase / enoyl-CoA hydratase / 3-hydroxybutyryl-CoA epimerase: fadJ1 (GCWB2_01960), fadJ2 (GCWB2_22330).
alpha-D-Glucose <=> alpha-D-Glucose 6-phosphate. Polyphosphate + alpha-D-Glucose <=> Polyphosphate + alpha-D-Glucose 6-phosphate (R02189, EC 2.7.1.63). Catalysed by polyphosphate glucokinase: ppgK.
N-Acetylornithine <=> N-Acetyl-L-glutamate 5-semialdehyde. N-Acetylornithine + 2-Oxoglutarate <=> N-Acetyl-L-glutamate 5-semialdehyde + L-Glutamate (R02283, EC 2.6.1.11). Catalysed by acetylornithine/N-succinyldiaminopimelate aminotransferase: argD (GCWB2_10290).
Prunasin <=> Mandelonitrile. Prunasin + H2O <=> Mandelonitrile + D-Glucose (R02558, EC 3.2.1.21). Catalysed by beta-glucosidase: bglA.
Long-chain acyl-CoA <=> Long-chain alcohol. Long-chain acyl-CoA + 2 NADPH + 2 H+ <=> Long-chain alcohol + 2 NADP+ + CoA (R10104, EC 1.2.1.84). Catalysed by alcohol-forming fatty acyl-CoA reductase: acr2 (GCWB2_08580).
Long-chain alcohol <=> Wax ester. Long-chain acyl-CoA + Long-chain alcohol <=> CoA + Wax ester (R13459, EC 2.3.1.75). Catalysed by wax synthase / diacylglycerol O-acyltransferase: tgs1, GCWB2_03795, tgs2, GCWB2_19465, GCWB2_19695, GCWB2_21655, GCWB2_23025.
Prunasin <=> Amygdalin. Prunasin + D-Glucose <=> Amygdalin + H2O (R02985, EC 3.2.1.21). Catalysed by beta-glucosidase: bglA.
(S)-3-Hydroxybutanoyl-CoA <=> Crotonoyl-CoA. (S)-3-Hydroxybutanoyl-CoA <=> Crotonoyl-CoA + H2O (R03026, EC 4.2.1.17). Catalysed by enoyl-CoA hydratase: GCWB2_04110, GCWB2_11715, GCWB2_17030, echA13 (GCWB2_20710); 3-hydroxyacyl-CoA dehydrogenase / enoyl-CoA hydratase / 3-hydroxybutyryl-CoA epimerase: fadJ1, fadJ2.
(S)-2-Methylbutanoyl-CoA <=> 2-Methylbut-2-enoyl-CoA. (S)-2-Methylbutanoyl-CoA + Acceptor <=> 2-Methylbut-2-enoyl-CoA + Reduced acceptor (R03172, EC 1.3.8.5, 1.3.8.7). Catalysed by acyl-CoA dehydrogenase: acdA1, acrC4, GCWB2_06285, GCWB2_06930, bbsG2, acrC9, acrC10, bbsG3, acrC12, mmgC21, bbsG4, mmgC25, acdA13; short-chain 2-methylacyl-CoA dehydrogenase: mmgC7 (GCWB2_06965).
5-Phosphoribosylamine <=> 5'-Phosphoribosylglycinamide. ATP + 5-Phosphoribosylamine + Glycine <=> ADP + Orthophosphate + 5'-Phosphoribosylglycinamide (R04144, EC 6.3.4.13). Catalysed by phosphoribosylamine---glycine ligase: purD (GCWB2_03825).
5'-Phosphoribosylglycinamide <=> 5'-Phosphoribosyl-N-formylglycinamide. 10-Formyltetrahydrofolate + 5'-Phosphoribosylglycinamide <=> Tetrahydrofolate + 5'-Phosphoribosyl-N-formylglycinamide (R04325, EC 2.1.2.2). Catalysed by phosphoribosylglycinamide formyltransferase 1: purN (GCWB2_07000).
5'-Phosphoribosyl-N-formylglycinamide <=> 2-(Formamido)-N1-(5'-phosphoribosyl)acetamidine. ATP + 5'-Phosphoribosyl-N-formylglycinamide + L-Glutamine + H2O <=> ADP + Orthophosphate + 2-(Formamido)-N1-(5'-phosphoribosyl)acetamidine + L-Glutamate (R04463, EC 6.3.5.3). Catalysed by phosphoribosylformylglycinamidine synthase subunit PurS: GCWB2_03895; phosphoribosylformylglycinamidine synthase subunit PurQ / glutaminase: purQ; phosphoribosylformylglycinamidine synthase subunit PurL: purL (GCWB2_04280).
2-(Formamido)-N1-(5'-phosphoribosyl)acetamidine <=> Aminoimidazole ribotide. ATP + 2-(Formamido)-N1-(5'-phosphoribosyl)acetamidine <=> ADP + Orthophosphate + Aminoimidazole ribotide (R04208, EC 6.3.3.1). Catalysed by phosphoribosylformylglycinamidine cyclo-ligase: purM (GCWB2_04455).
Aminoimidazole ribotide <=> 5-Carboxyamino-1-(5-phospho-D-ribosyl)imidazole. ATP + Aminoimidazole ribotide + HCO3- <=> ADP + Orthophosphate + 5-Carboxyamino-1-(5-phospho-D-ribosyl)imidazole (R07404, EC 6.3.4.18). Catalysed by 5-(carboxyamino)imidazole ribonucleotide synthase: purK (GCWB2_09055).
5-Carboxyamino-1-(5-phospho-D-ribosyl)imidazole <=> 1-(5-Phospho-D-ribosyl)-5-amino-4-imidazolecarboxylate (R07405, EC 5.4.99.18). Catalysed by 5-(carboxyamino)imidazole ribonucleotide mutase: purE (GCWB2_09060).
1-(5-Phospho-D-ribosyl)-5-amino-4-imidazolecarboxylate <=> 1-(5'-Phosphoribosyl)-5-amino-4-(N-succinocarboxamide)-imidazole. ATP + 1-(5-Phospho-D-ribosyl)-5-amino-4-imidazolecarboxylate + L-Aspartate <=> ADP + Orthophosphate + 1-(5'-Phosphoribosyl)-5-amino-4-(N-succinocarboxamide)-imidazole (R04591, EC 6.3.2.6). Catalysed by phosphoribosylaminoimidazole-succinocarboxamide synthase: purC (GCWB2_03870).
1-(5'-Phosphoribosyl)-5-amino-4-(N-succinocarboxamide)-imidazole <=> 1-(5'-Phosphoribosyl)-5-amino-4-imidazolecarboxamide. 1-(5'-Phosphoribosyl)-5-amino-4-(N-succinocarboxamide)-imidazole <=> Fumarate + 1-(5'-Phosphoribosyl)-5-amino-4-imidazolecarboxamide (R04559, EC 4.3.2.2). Catalysed by adenylosuccinate lyase: purB (GCWB2_03860).
1-(5'-Phosphoribosyl)-5-amino-4-imidazolecarboxamide <=> 1-(5'-Phosphoribosyl)-5-formamido-4-imidazolecarboxamide. 10-Formyltetrahydrofolate + 1-(5'-Phosphoribosyl)-5-amino-4-imidazolecarboxamide <=> Tetrahydrofolate + 1-(5'-Phosphoribosyl)-5-formamido-4-imidazolecarboxamide (R04560, EC 2.1.2.3). Catalysed by phosphoribosylaminoimidazolecarboxamide formyltransferase / IMP cyclohydrolase: purH.
5'-Phosphoribosylglycinamide <=> 5'-Phosphoribosyl-N-formylglycinamide. Formate + ATP + 5'-Phosphoribosylglycinamide <=> ADP + Orthophosphate + 5'-Phosphoribosyl-N-formylglycinamide (R06974, EC 6.3.1.21). Catalysed by phosphoribosylglycinamide formyltransferase 2: purT (GCWB2_20270).
(2S,3S)-3-Hydroxy-2-methylbutanoyl-CoA <=> 2-Methylacetoacetyl-CoA. (2S,3S)-3-Hydroxy-2-methylbutanoyl-CoA + NAD+ <=> 2-Methylacetoacetyl-CoA + NADH + H+ (R04203, EC 1.1.1.35). Catalysed by 3-hydroxyacyl-CoA dehydrogenase / enoyl-CoA hydratase / 3-hydroxybutyryl-CoA epimerase: fadJ1, fadJ2.
(2S,3S)-3-Hydroxy-2-methylbutanoyl-CoA <=> 2-Methylbut-2-enoyl-CoA. (2S,3S)-3-Hydroxy-2-methylbutanoyl-CoA <=> 2-Methylbut-2-enoyl-CoA + H2O (R04204, EC 4.2.1.17). Catalysed by enoyl-CoA hydratase: GCWB2_04110, GCWB2_11715, GCWB2_17030, echA13; 3-hydroxyacyl-CoA dehydrogenase / enoyl-CoA hydratase / 3-hydroxybutyryl-CoA epimerase: fadJ1, fadJ2.
2-Octaprenyl-6-methoxy-1,4-benzoquinone <=> 2-Octaprenyl-3-methyl-6-methoxy-1,4-benzoquinone. 2-Octaprenyl-6-methoxy-1,4-benzoquinone + S-Adenosyl-L-methionine <=> 2-Octaprenyl-3-methyl-6-methoxy-1,4-benzoquinone + S-Adenosyl-L-homocysteine (R04990). Catalysed by demethylmenaquinone methyltransferase / 2-methoxy-6-polyprenyl-1,4-benzoquinol methylase: ubiE3.
Very-long-chain acyl-CoA <=> Very-long-chain alpha-carboxyacyl-CoA. ATP + Very-long-chain acyl-CoA + HCO3- <=> ADP + Orthophosphate + Very-long-chain alpha-carboxyacyl-CoA (R13256, EC 6.4.1.-). Catalysed by acetyl-CoA/propionyl-CoA/long-chain acyl-CoA carboxylase, biotin carboxylase, biotin carboxyl carrier protein: accA3; long-chain acyl-CoA carboxylase carboxyl transferase subunit: accD1 (GCWB2_00975); propionyl-CoA/long-chain acyl-CoA carboxylase carboxyl transferase subunit: accD3; acyl-CoA carboxylase epsilon subunit: GCWB2_09015.
Bilirubin <=> Biliverdin. Bilirubin + Oxidised coenzyme F420-(gamma-Glu)n <=> Biliverdin + Reduced coenzyme F420-(gamma-Glu)n (R12481, EC 1.3.98.-). Catalysed by F420H(2)-dependent biliverdin reductase: GCWB2_12965.
Links Very-long-chain (3R)-3-hydroxyacyl-[acyl-carrier protein] and Very-long-chain 3-oxoacyl-[acyl-carrier protein]. Very-long-chain (3R)-3-hydroxyacyl-[acyl-carrier protein] + NADP+ <=> Very-long-chain 3-oxoacyl-[acyl-carrier protein] + NADPH + H+ (R13263, EC 1.1.1.-). Catalysed by meromycolic acid 3-oxoacyl-[acyl-carrier protein] reductase: fabG20.
Links Very-long-chain acyl-[acyl-carrier protein] and Very-long-chain trans-2-enoyl-[acyl-carrier protein]. Very-long-chain acyl-[acyl-carrier protein] + NAD+ <=> Very-long-chain trans-2-enoyl-[acyl-carrier protein] + NADH + H+ (R13265, EC 1.3.1.118). Catalysed by meromycolic acid enoyl-[acyl-carrier protein] reductase: inhA1.
Meromycolic acid <=> Meromycoloyl-[acp Pks13]. ATP + Meromycolic acid + Acyl-carrier protein <=> AMP + Diphosphate + Meromycoloyl-[acp Pks13] (R13274, EC 6.2.1.-). Catalysed by fatty acyl-AMP ligase FadD32: GCWB2_00965.
Trehalose monomycolate <=> Trehalose dimycolate + alpha,alpha-Trehalose. 2 Trehalose monomycolate <=> alpha,alpha-Trehalose + Trehalose dimycolate (R13277, EC 2.3.1.122). Catalysed by diacylglycerol O-acyltransferase / trehalose O-mycolyltransferase / mycolyltransferase Ag85: fbpC1, fbpC2, fbpA1, fbpB1, fbpA2, fbpA3, fbpA4, fbpC3, GCWB2_06095, fbpA6, fbpA8, fbpA9, fbpA11.
UDP-glucose <=> D-Glucose 1-phosphate. UTP + D-Glucose 1-phosphate <=> Diphosphate + UDP-glucose (R00289, EC 2.7.7.9). Catalysed by UTP--glucose-1-phosphate uridylyltransferase: gtaB (GCWB2_07225).
UDP-glucose <=> Amylose. UDP-glucose + Amylose <=> UDP + Amylose (R00292, EC 2.4.1.11). Catalysed by glycogen synthase: GCWB2_16965.
D-Fructose <=> D-Fructose 6-phosphate. ATP + D-Fructose <=> ADP + D-Fructose 6-phosphate (R00760, EC 2.7.1.4). Catalysed by fructokinase: kdgK (GCWB2_06510).
Sucrose <=> D-Fructose. Sucrose + H2O <=> D-Fructose + D-Glucose (R00801, EC 3.2.1.20). Catalysed by alpha-glucosidase: malL (GCWB2_15225).
UDP-glucose <=> alpha,alpha'-Trehalose 6-phosphate. UDP-glucose + alpha-D-Glucose 6-phosphate <=> UDP + alpha,alpha'-Trehalose 6-phosphate (R02737, EC 2.4.1.15). Catalysed by trehalose 6-phosphate synthase: otsA (GCWB2_03715).
alpha,alpha'-Trehalose 6-phosphate <=> alpha,alpha-Trehalose. alpha,alpha'-Trehalose 6-phosphate + H2O <=> alpha,alpha-Trehalose + Orthophosphate (R02778, EC 3.1.3.12). Catalysed by trehalose 6-phosphate phosphatase: otsB (GCWB2_03710).
Prephytoene diphosphate <=> all-trans-Phytoene + Diphosphate (R07270, EC 2.5.1.32). Catalysed by 15-cis-phytoene synthase: crtB.
Enzyme N6-(dihydrolipoyl)lysine + NAD+ <=> Enzyme N6-(lipoyl)lysine + NADH + H+ (R07618, EC 1.8.1.4). Catalysed by dihydrolipoyl dehydrogenase: lpdC.
Long-chain acyl-[acyl-carrier protein] + NAD+ <=> Long-chain trans-2-enoyl-[acyl-carrier protein] + NADH + H+ (R13261, EC 1.3.1.118). Catalysed by meromycolic acid enoyl-[acyl-carrier protein] reductase: inhA1.

## Other genes on the map
ppdK1 (GCWB2_02010): Pyruvate, phosphate dikinase [K01006; EC 2.7.9.1]
ppdK2 (GCWB2_06115): Pyruvate, phosphate dikinase [K01006; EC 2.7.9.1]
ppdK3 (GCWB2_06210): Pyruvate, phosphate dikinase [K01006; EC 2.7.9.1]
fabH2 (GCWB2_07615): 3-oxoacyl-[acyl-carrier-protein] synthase 3 [K11608; EC 2.3.1.301]
ppsA1 (GCWB2_00970): Phthiocerol/phenolphthiocerol synthesis polyketide synthase type I PpsA [K12437]
egtE (GCWB2_23745): Pyridoxal-phosphate-dependent protein EgtE [K18913; EC 4.4.1.36]

## Modules complete in this genome
Valine/isoleucine biosynthesis, pyruvate => valine / 2-oxobutanoate => isoleucine (M00019)
Cysteine biosynthesis, serine => cysteine (M00021)
C10-C20 isoprenoid biosynthesis, bacteria (M00364)
C10-C20 isoprenoid biosynthesis, archaea (M00365)
Histidine biosynthesis, PRPP => histidine (M00026)
Glyoxylate cycle (M00012)
Threonine biosynthesis, aspartate => homoserine => threonine (M00018)
C5 isoprenoid biosynthesis, non-mevalonate pathway (M00096)
Lycopene biosynthesis, geranylgeranyl-PP => lycopene (M00097)
Leucine biosynthesis, 2-oxoisovalerate => 2-oxoisocaproate (M00432)
Siroheme biosynthesis, glutamyl-tRNA => siroheme (M00846)
dTDP-L-Rha biosynthesis, Glc-1P => dTDP-L-Rha (M00793)
